Pathway: DNA replication - Bacillus thuringiensis BMB171
KEGG pathway btb03030
Organism: Bacillus thuringiensis BMB171 (Prokaryotes > Bacteria > Bacilli > Bacillus)
Projected from a reference pathway through KEGG orthologs, so not all of it need apply to this organism.
Class: Genetic Information Processing > Replication and repair

[Genes]
- BMB171_C3287: DNA polymerase III subunit epsilon tlpA [K02342; EC 2.7.7.7]
- dnaE (BMB171_C4246): DNA polymerase III DnaE [K02337; EC 2.7.7.7]
- polC (BMB171_C3483): DNA polymerase III PolC [K03763; EC 2.7.7.7]
- dnaX (BMB171_C0018): DNA polymerase III subunits gamma and tau [K02343; EC 2.7.7.7]
- BMB171_P0137: DNA polymerase III, gamma and tau subunits [K02343; EC 2.7.7.7]
- holB (BMB171_C0026): DNA polymerase III subunit delta' [K02341; EC 2.7.7.7]
- BMB171_P0141: DNA polymerase III, delta prime subunit [K02341; EC 2.7.7.7]
- holA (BMB171_C3987): DNA polymerase III subunit delta [K02340; EC 2.7.7.7]
- BMB171_P0073: hypothetical protein [K02340; EC 2.7.7.7]
- dnaN1 (BMB171_C0002): DNA polymerase III subunit beta [K02338; EC 2.7.7.7]
- dnaN2 (BMB171_C2416): DNA polymerase III subunit beta [K02338; EC 2.7.7.7]
- BMB171_P0084: DNA polymerase III, beta subunit [K02338; EC 2.7.7.7]
- dnaB_2 (BMB171_C0831): replicative DNA helicase [K02314; EC 5.6.2.3]
- BMB171_C5068: replicative DNA helicase [K02314; EC 5.6.2.3]
- dnaG (BMB171_C3958): DNA primase [K02316; EC 2.7.7.101]
- ssb1 (BMB171_C5073): single-strand DNA-binding protein [K03111]
- rnhA (BMB171_C1443): ribonuclease H [K03469; EC 3.1.26.4]
- BMB171_C1446: hypothetical protein [K03469; EC 3.1.26.4]
- rnhB (BMB171_C3502): ribonuclease HII [K03470; EC 3.1.26.4]
- rnh (BMB171_C4202): ribonuclease HIII [K03471; EC 3.1.26.4]
- polA (BMB171_C4230): DNA polymerase I [K02335; EC 2.7.7.7]
- ligA (BMB171_C0283): NAD-dependent DNA ligase LigA [K01972; EC 6.5.1.2]
